Arnold2014_fum2_Cold_Loopless_tpt2 (HAHerrmann/FluxSamplingCol0Fum2): pyruvate decarboxylation
Organism: Arabidopsis thaliana
3 reactions and 7 genes.

- H+, proton + ThPP, Thiamine pyrophosphate + Pyruvate → CO2, carbon dioxide + 2-(alpha-Hydroxyethyl)thiamine diphosphate in the mitochondrion. Pyr dehydrogenase (EC 2.2.1.6, 1.2.4.1), encoded by 2*(E1 ALPHA) and 2*(MAB1). Closed in the default model.
- 2-(alpha-Hydroxyethyl)thiamine diphosphate + Lipoamide → Acetyldihydrolipoamide + ThPP, Thiamine pyrophosphate in the mitochondrion. Pyr dehydrogenase (EC 1.2.4.1), encoded by 2*(E1 ALPHA) and 2*(MAB1). Closed in the default model.
- CoA + Acetyldihydrolipoamide → Acetyl-Coenzyme A + Dihydrolipoamide in the mitochondrion. DHL acetyltransferase (EC 2.3.1.12), encoded by 3*(LTA3 or AT3G13930 or AT1G54220). Closed in the default model.

Genes: 2*, E1 ALPHA, MAB1, 3*, LTA3, AT3G13930, AT1G54220